# Cardiolipin Biosynthesis CL(15:0/i-16:0/i-20:0/25:0) (SMP0223131, PW224824)

Organism: Homo sapiens
Category: Metabolic

## Summary
Cardiolipin (CL) is an important component of the inner mitochondrial membrane where it constitutes about 20% of the total lipid composition. It is essential for the optimal function of numerous enzymes that are involved in mitochondrial energy metabolism (Wikipedia). Cardiolipin biosynthesis occurs mainly in the mitochondria, but there also exists an alternative synthesis route for CDP-diacylglycerol that takes place in the endoplasmic reticulum. This second route may supplement this pathway. All membrane-localized enzymes are coloured dark green in the image. First, dihydroxyacetone phosphate (or glycerone phosphate) from glycolysis is used by the cytosolic enzyme glycerol-3-phosphate dehydrogenase [NAD(+)] to synthesize sn-glycerol 3-phosphate. Second, the mitochondrial outer membrane enzyme glycerol-3-phosphate acyltransferase esterifies an acyl-group to the sn-1 position of sn-glycerol 3-phosphate to form 1-acyl-sn-glycerol 3-phosphate (lysophosphatidic acid or LPA). Third, the enzyme 1-acyl-sn-glycerol-3-phosphate acyltransferase converts LPA into phosphatidic acid (PA or 1,2-diacyl-sn-glycerol 3-phosphate) by esterifying an acyl-group to the sn-2 position of the glycerol backbone. PA is then transferred to the inner mitochondrial membrane to continue cardiolipin synthesis. Fourth, magnesium-dependent phosphatidate cytidylyltransferase catalyzes the conversion of PA into CDP-diacylglycerol. Fifth, CDP-diacylglycerol--glycerol-3-phosphate 3-phosphatidyltransferase synthesizes phosphatidylglycerophosphate (PGP). Sixth, phosphatidylglycerophosphatase and protein-tyrosine phosphatase dephosphorylates PGP to form phosphatidylglycerol (PG). Last, cardiolipin synthase catalyzes the synthesis of cardiolipin by transferring a phosphatidyl group from a second CDP-diacylglycerol to PG. It requires a divalent metal cation cofactor.

## Reactions among these elements
1. Dihydroxyacetone phosphate + NADH => Glycerol 3-phosphate + NAD; enzyme: Glycerol-3-phosphate dehydrogenase [NAD(+)], cytoplasmic (GPD1)
2. CDP-DG(15:0/15:0) + Glycerol 3-phosphate => PGP(15:0/15:0) + Cytidine monophosphate; enzyme: CDP-diacylglycerol--glycerol-3-phosphate 3-phosphatidyltransferase, mitochondrial

## Proteins
Glycerol-3-phosphate dehydrogenase [NAD(+)], cytoplasmic (GPD1, P21695); 1-Acyl-sn-glycerol-3-phosphate acyltransferase epsilon (AGPAT5, Q9NUQ2); Phosphatidate cytidylyltransferase 2 (CDS2, O95674); CDP-diacylglycerol--glycerol-3-phosphate 3-phosphatidyltransferase, mitochondrial (PGS1, Q32NB8); Phosphatidylglycerophosphatase and protein-tyrosine phosphatase 1 (PTPMT1, Q8WUK0); Cardiolipin synthase (CRLS1, Q9UJA2); Glycerol-3-phosphate acyltransferase

## Genes in the diagram
GPAM

## Metabolites
CDP-DG(15:0/15:0); Coenzyme A; Cytidine monophosphate; Cytidine triphosphate; Dihydroxyacetone phosphate; Glycerol 3-phosphate; Hydrogen Ion; LysoPA(15:0/0:0); NAD; NADH; Oleoyl-CoA; PA(15:0/15:0); PG(16:0/16:0); PGP(15:0/15:0); Phosphate; Pyrophosphate; Tetradecanoyl-CoA ; Water

## References
PMID 16678169, PMID 21173190, PMID 22409430, PMID 16460752, PMID 24549054, PMID 7772607, PMID 14702039, PMID 17974005